Glutathione metabolism in an organism or community that the file does not name
Subsystem of Tepidimicrobiaceae_MAG_09_testmultiplegenomes (TheMEMOLab/SalmonMicrobialGenomeAtlas_SMGA), a genome-scale metabolic model of an organism or community that the file does not name. It holds 4 reactions and 7 genes.

reaction | equation | compartment | EC | gene rule | PMID
5GLUP5T1: (5-Glutamyl)-peptide:amino-acid 5-glutamyltransferase | L-3-Cyanoalanine + L-glutamate + proton <-> gamma-Glutamyl-beta-cyanoalanine + Water | cytosol | - | Tepidimicrobiaceae_MAG_09__testmultiplegenomes.RAST.CDS.2012 | -
5GLUP5T2: (5-Glutamyl)-peptide:amino-acid 5-glutamyltransferase | L-3-Cyanoalanine + L-glutamate + 2 proton -> gamma-Glutamyl-3-aminopropiononitrile + Carbon dioxide + Water | cytosol | - | Tepidimicrobiaceae_MAG_09__testmultiplegenomes.RAST.CDS.2012 | -
AMPTASECG: Alanyl Aminopeptidase (Cys-Gly) | L-cysteinylglycine + Water -> L-cysteine + Glycine | cytosol | 3.4.11.1, 3.4.11.2, 3.4.11.23 | Tepidimicrobiaceae_MAG_09__testmultiplegenomes.RAST.CDS.570 or Tepidimicrobiaceae_MAG_09__testmultiplegenomes.RAST.CDS.291 or (Tepidimicrobiaceae_MAG_09__testmultiplegenomes.RAST.CDS.1408 or Tepidimicrobiaceae_MAG_09__testmultiplegenomes.RAST.CDS.1407 or Tepidimicrobiaceae_MAG_09__testmultiplegenomes.RAST.CDS.1406 or Tepidimicrobiaceae_MAG_09__testmultiplegenomes.RAST.CDS.1532) or Tepidimicrobiaceae_MAG_09__testmultiplegenomes.RAST.CDS.291 | -
GGTA: Gamma-glutamyltransferase | L-cysteinylglycine + L-glutamate -> Reduced glutathione + Water | cytosol | - | Tepidimicrobiaceae_MAG_09__testmultiplegenomes.RAST.CDS.2012 | -